Alanine and aspartate metabolism in Streptococcus mutans 4VF1
Subsystem of AGORA2 Streptococcus mutans 4VF1, a genome-scale metabolic model of Streptococcus mutans 4VF1, version 2.01. It holds 8 reactions and 9 genes.

reaction | equation | compartment | EC | gene rule | PMID
Alanine Racemase | L-alanine <-> D-alanine | cytosol | 5.1.1.1 | 857146.3.1856.peg | -
D-alanine--D-alanine ligase (EC 6.3.2.4) | 2 D-alanine + ATP -> ADP + D-Alanyl-D-alanine + H+ + phosphate | cytosol | 6.3.2.4 | - | -
N-Acetyl-L-Aspartate Amidohydrolase | N-acetyl-L-aspartate(2-) + H2O -> Acetate + L-aspartate | cytosol | 3.5.1.15 | SMU36_RS00380 | -
Argininosuccinate Synthase | L-aspartate + ATP + L-citrulline -> AMP + N(omega)-(L-Arginino)succinate + H+ + Diphosphate | cytosol | 6.3.4.5 | 857146.3.1806_23.peg | -
Argininosuccinate Lyase | N(omega)-(L-Arginino)succinate <-> L-arginine + Fumarate | cytosol | 4.3.2.1 | 857146.3.1807_26.peg or 857146.3.643_25.peg | -
Asparagine Synthase (Glutamine-Hydrolysing) | L-aspartate + ATP + L-glutamine + H2O -> AMP + L-asparagine + L-glutamate + H+ + Diphosphate | cytosol | 6.3.5.4 | - | -
L-Asparagine Amidohydrolase / Cyanoamino Acid Metabolism / Nitrogen Metabolism Ec:3.5.1.1 Ec:3.5.1.38 | L-asparagine + H2O -> L-aspartate + Ammonium | cytosol | 3.5.1.38 | 857146.3.1853_15.peg | -
Aspartate Transaminase | 2-Oxoglutarate + L-aspartate <-> L-glutamate + Oxaloacetate | cytosol | 2.6.1.1 | 857146.3.148.peg or 857146.3.83.peg or 857146.3.962.peg | -